Chlorocyclohexane and chlorobenzene degradation - Bradyrhizobium genosp. A
KEGG pathway bgea00361
Organism: Bradyrhizobium genosp. A (Prokaryotes > Bacteria > Alphaproteobacteria > Bradyrhizobium)
Derived from the reference map by orthology, which does not show that the pathway is active here.
Only part of this genome's gene assignments is listed here.
Class: Metabolism > Xenobiotics biodegradation and metabolism

[Reactions]
* 2-Chloromaleylacetate => 2-Maleylacetate. 2-Chloromaleylacetate + NADH <=> 2-Maleylacetate + NAD+ + Cl- (R05355, EC 1.3.1.32). Catalysed by maleylacetate reductase: ACP2YP_20780, ACP2YP_29525.
* 2,5-Dichloro-4-oxohex-2-enedioate => 2-Chloro-3-oxoadipate. 2,5-Dichloro-4-oxohex-2-enedioate + 2 NADH + 2 H+ <=> 2-Chloro-3-oxoadipate + Hydrochloric acid + 2 NAD+ (R06848, EC 1.3.1.32). Catalysed by maleylacetate reductase: ACP2YP_20780, ACP2YP_29525.
* Chloroacetic acid => Glycolate. Chloroacetic acid + H2O <=> Glycolate + Hydrochloric acid (R05287, EC 3.8.1.2). Catalysed by 2-haloacid dehalogenase: ACP2YP_06040.
* 3-Chloro-cis,cis-muconate => Protoanemonin. 3-Chloro-cis,cis-muconate <=> Protoanemonin + Hydrochloric acid + CO2 (R05390, EC 5.5.1.1). Catalysed by muconate cycloisomerase: ACP2YP_37525.
* 2,3,5-Trichloromaleylacetate => 2,4-Dichloro-3-oxoadipate. 2,3,5-Trichloromaleylacetate + 2 NADH + 2 H+ <=> 2,4-Dichloro-3-oxoadipate + 2 NAD+ + Hydrochloric acid (R09137, EC 1.3.1.32). Catalysed by maleylacetate reductase: ACP2YP_20780, ACP2YP_29525.
* 2,3,5-Trichloromaleylacetate => 2,4-Dichloro-3-oxoadipate. 2,3,5-Trichloromaleylacetate + 2 NADPH + 2 H+ <=> 2,4-Dichloro-3-oxoadipate + 2 NADP+ + Hydrochloric acid (R09138, EC 1.3.1.32). Catalysed by maleylacetate reductase: ACP2YP_20780, ACP2YP_29525.
